A KEGG organism pathway
Organism: Endosymbiont of Bathymodiolus septemdierum (Prokaryotes > Bacteria > other Gammaproteobacteria > unclassified Gammaproteobacteria)
Derived from the reference map by orthology, which does not show that the pathway is active here.

## Reaction sequence 1 (genes listed for only part of it)
1. Chorismate <=> 4-Hydroxybenzoate. 4-Hydroxybenzoate + Pyruvate <=> Chorismate (R01302, EC 4.1.3.40). Catalysed by chorismate lyase: ubiC (BSEPE_0213).
2. 4-Hydroxybenzoate + all-trans-Polyprenyl diphosphate => 4-Hydroxy-3-polyprenylbenzoate. all-trans-Polyprenyl diphosphate + 4-Hydroxybenzoate <=> 4-Hydroxy-3-polyprenylbenzoate + Diphosphate (R05000, EC 2.5.1.39). Catalysed by 4-hydroxybenzoate polyprenyltransferase: ubiA (BSEPE_0108).
3. 4-Hydroxy-3-polyprenylbenzoate => 2-Polyprenylphenol. Reaction R04985. No gene is listed for this step.
4. 2-Polyprenylphenol => 2-Polyprenyl-6-hydroxyphenol. 2-Polyprenylphenol + NADPH + H+ + Oxygen <=> 2-Polyprenyl-6-hydroxyphenol + NADP+ + H2O (R08768, EC 1.14.13.240). Catalysed by 2-polyprenylphenol 6-hydroxylase: ubiF (BSEPE_1448).
5. 2-Polyprenyl-6-hydroxyphenol => 2-Polyprenyl-6-methoxyphenol. 2-Polyprenyl-6-hydroxyphenol + S-Adenosyl-L-methionine <=> 2-Polyprenyl-6-methoxyphenol + S-Adenosyl-L-homocysteine (R08769, EC 2.1.1.222). Catalysed by 2-polyprenyl-6-hydroxyphenyl methylase / 3-demethylubiquinone-9 3-methyltransferase: ubiG (BSEPE_0802).
6. 2-Polyprenyl-6-methoxyphenol => 2-Methoxy-6-all-trans-polyprenyl-1,4-benzoquinol. Reaction R12658. No gene is listed for this step.
7. 2-Methoxy-6-all-trans-polyprenyl-1,4-benzoquinol => 5-Methoxy-2-methyl-3-(all-trans-polyprenyl)benzene-1,4-diol. S-Adenosyl-L-methionine + 2-Methoxy-6-all-trans-polyprenyl-1,4-benzoquinol <=> S-Adenosyl-L-homocysteine + 5-Methoxy-2-methyl-3-(all-trans-polyprenyl)benzene-1,4-diol (R09737, EC 2.1.1.201). Catalysed by demethylmenaquinone methyltransferase / 2-methoxy-6-polyprenyl-1,4-benzoquinol methylase: ubiE (BSEPE_1462).
8. 5-Methoxy-2-methyl-3-(all-trans-polyprenyl)benzene-1,4-diol => 3-Demethylubiquinol. Reaction R12067. No gene is listed for this step.
9. 3-Demethylubiquinol => Ubiquinol. S-Adenosyl-L-methionine + 3-Demethylubiquinol <=> S-Adenosyl-L-homocysteine + Ubiquinol (R12657, EC 2.1.1.64). Catalysed by 2-polyprenyl-6-hydroxyphenyl methylase / 3-demethylubiquinone-9 3-methyltransferase: ubiG.

## Further reactions
- Demethylmenaquinol => Menaquinol. Demethylmenaquinol + S-Adenosyl-L-methionine <=> Menaquinol + S-Adenosyl-L-homocysteine (R09736, EC 2.1.1.163). Catalysed by demethylmenaquinone methyltransferase / 2-methoxy-6-polyprenyl-1,4-benzoquinol methylase: ubiE.
- 4-Hydroxybenzoyl-CoA => 4-Hydroxybenzoate. 4-Hydroxybenzoyl-CoA + H2O <=> 4-Hydroxybenzoate + CoA (R01301, EC 3.1.2.23). Catalysed by 4-hydroxybenzoyl-CoA thioesterase: ybgC (BSEPE_1076).
- 2-Polyprenyl-6-methoxy-1,4-benzoquinone + S-Adenosyl-L-methionine <=> 2-Polyprenyl-3-methyl-6-methoxy-1,4-benzoquinone + S-Adenosyl-L-homocysteine (R08774). Catalysed by demethylmenaquinone methyltransferase / 2-methoxy-6-polyprenyl-1,4-benzoquinol methylase: ubiE.

## Compounds on the reference map, across all species
L-Tyrosine; 4-Hydroxybenzoate; p-Coumaroyl-CoA; Chorismate; Geranyl diphosphate; Geranylgeranyl diphosphate; Ubiquinol; trans-Cinnamate; Homogentisate; 4-Coumarate; Menaquinone; Isochorismate; 3-(4-Hydroxyphenyl)pyruvate; Phylloquinone; alpha-Tocopherol; gamma-Tocopherol; 2-Succinylbenzoate; 4-Hydroxybenzoyl-CoA; 2-Succinylbenzoyl-CoA; Phylloquinol; 1,4-Dihydroxy-2-naphthoate; (R)-3-(4-Hydroxyphenyl)lactate; 4-(beta-D-Glucosyloxy)benzoate; all-trans-Nonaprenyl diphosphate; Phytyl diphosphate; 2-Polyprenylphenol; (1R,6R)-6-Hydroxy-2-succinylcyclohexa-2,4-diene-1-carboxylate; Menaquinol; all-trans-Polyprenyl diphosphate; 4-Hydroxy-3-polyprenylbenzoate; Vitamin K1 epoxide; Spirodilactone; Geranylhydroquinone; 2-Phytyl-1,4-naphthoquinone; delta-Tocopherol; beta-Tocopherol; alpha-Tocotrienol; beta-Tocotrienol; gamma-Tocotrienol; delta-Tocotrienol; 1,4-Dihydroxy-2-naphthoyl-CoA; 2-Methyl-6-phytylquinol; 2,3-Dimethyl-5-phytylquinol; 2-Succinyl-5-enolpyruvyl-6-hydroxy-3-cyclohexene-1-carboxylate; Plastoquinol-9; Futalosine; Dehypoxanthine futalosine; Cyclic dehypoxanthine futalosine; 1,4-Dihydroxy-6-naphthoate; Shikonin; 2-Polyprenyl-6-hydroxyphenol; 2-Polyprenyl-6-methoxyphenol; 3,4-Dihydroxy-5-polyprenylbenzoate; 3-Methoxy-4-hydroxy-5-polyprenylbenzoate; 2-Methyl-6-solanyl-1,4-benzoquinol; Geranyl-hydroxybenzoate; 3''-Hydroxy-geranylhydroquinone; Deoxyshikonin; Dihydroechinofuran; Dihydroshikonofuran; Demethylmenaquinol; 2-Methoxy-6-all-trans-polyprenyl-1,4-benzoquinol; 5-Methoxy-2-methyl-3-(all-trans-polyprenyl)benzene-1,4-diol; 2,3-Epoxymenaquinone; 6-Geranylgeranyl-2-methylbenzene-1,4-diol; 6-Geranylgeranyl-2,3-dimethylbenzene-1,4-diol; 3-[(1-Carboxyvinyl)oxy]benzoate; 6-Amino-6-deoxyfutalosine; Demethylphylloquinol; 3-Demethylubiquinol; 2-Carboxy-1,4-naphthoquinone

The pathway described above: Ubiquinone and other terpenoid-quinone biosynthesis - Endosymbiont of Bathymodiolus septemdierum
KEGG pathway ebh00130
Class: Metabolism > Metabolism of cofactors and vitamins

Ubiquinone (UQ), also called coenzyme Q, and plastoquinone (PQ) are electron carriers in oxidative phosphorylation and photosynthesis, respectively. The quinoid nucleus of ubiquinone is derived from the shikimate pathway; 4-hydroxybenzoate is directly formed from chorismate in bacteria, while it can be formed from either chorismate or tyrosine in yeast. The following biosynthesis of terpenoid moiety involves reactions of prenylation, decarboxylation, and three hydroxylations alternating with three methylations. The order of these reactions are somewhat different between bacteria and yeast. Phylloquinone (vitamin K1), menaquinone (vitamin K2), and tocopherol (vitamin E) are fat-soluble vitamins. Phylloquinone is a compound present in all photosynthetic plants serving as a cofactor for photosystem I-mediated electron transport. Menaquinone is an obligatory component of the electron-transfer pathway in bacteria.

## Related pathways
- Oxidative phosphorylation; Phenylalanine, tyrosine and tryptophan biosynthesis; Terpenoid backbone biosynthesis
